Drug metabolism - cytochrome P450 in Lacticaseibacillus casei UW4
Subsystem of Lactobacillus casei UW4 (Tjmoutinho/Lactobacillus), a genome-scale metabolic model of Lacticaseibacillus casei UW4. It holds 3 reactions and 2 genes.
The model file names no subsystems; reactions are grouped by the subsystem or pathway that their identifiers have in BiGG, VMH, KEGG or MetaCyc, so a group may be only a fragment of its pathway.

1. 4-hydroxy-5-phenyltetrahydro-1,3-oxazin-2-one:NAD+ oxidoreductase, EC 1.1.1.1
   NAD + 4-Hydroxy-5-phenyltetrahydro-1,3-oxazin-2-one <=> NADH + H+ + 5-Phenyl-1,3-oxazinane-2,4-dione  (cytosol)
   Genes: 1051661_._3_._peg_._2146 or 1051661_._3_._peg_._678

2. alcophosphamide:NAD+ oxidoreductase, EC 1.1.1.1
   NADH + H+ + Aldophosphamide <=> NAD + Alcophosphamide  (cytosol)
   Genes: 1051661_._3_._peg_._2146 or 1051661_._3_._peg_._678

3. 2-phenyl-1,3-propanediol monocarbamate:NAD+ oxidoreductase, EC 1.1.1.1
   NAD + 2-Phenyl-1,3-propanediol monocarbamate <=> NADH + H+ + 3-Carbamoyl-2-phenylpropionaldehyde  (cytosol)
   Genes: 1051661_._3_._peg_._2146 or 1051661_._3_._peg_._678